GCA_000018045.1 (dienerlab/2026_strain_course): 1,4-dimethylbenzene degradation to 4-methylbenzoate
Organism: an organism or community that the file does not name
9 reactions and 13 genes.

- H2O + NAD + p-Hydroxybenzaldehyde <=> 2 H+ + NADH + 4-Hydroxybenzoate in the cytosol. 4-hydroxybenzaldehyde:NAD+ oxidoreductase (EC 1.2.1.28), encoded by CP000822_1_1206 or CP000822_1_1231 or CP000822_1_2136 or CP000822_1_3338 or CP000822_1_3857 or CP000822_1_4186.
- H2O + NAD + Benzaldehyde <=> 2 H+ + NADH + Benzoate in the cytosol. Benzaldehyde:NAD+ oxidoreductase (EC 1.2.1.29), encoded by CP000822_1_1206 or CP000822_1_1231 or CP000822_1_1289 or CP000822_1_2136 or CP000822_1_3338 or CP000822_1_3857.
- NAD + 2-phenylethanol <=> H+ + NADH + alpha-Tolualdehyde in the cytosol. Phenylethylalcohol:NAD+ oxidoreductase (EC 1.1.1.1), encoded by CP000822_1_1101 or CP000822_1_1211 or CP000822_1_2578 or CP000822_1_284 or CP000822_1_3465 or CP000822_1_4187.
- NAD + Tyrosol <=> H+ + NADH + 4-Hydroxyphenylacetaldehyde in the cytosol. 4-Hydroxyphenylethanol:NAD+ oxidoreductase (EC 1.1.1.1), encoded by CP000822_1_1101 or CP000822_1_1211 or CP000822_1_2578 or CP000822_1_284 or CP000822_1_3465 or CP000822_1_4187.
- H2O + NADP + p-Tolualdehyde <=> 2 H+ + NADPH + Toluate in the cytosol. p-Methylbenzaldehyde:NADP+ oxidoreductase (EC 1.2.1.28), no gene assigned.
- H2O + NAD + p-Tolualdehyde <=> 2 H+ + NADH + Toluate in the cytosol. Benzaldehyde dehydrogenase (EC 1.2.1.28), no gene assigned.
- H2O + NADP + o-Tolualdehyde <=> 2 H+ + NADPH + o-Toluate in the cytosol. rxn03934 (EC 1.2.1.28), no gene assigned.
- H2O + NADP + m-Tolualdehyde <=> 2 H+ + NADPH + m-toluate in the cytosol. rxn03935 (EC 1.2.1.28), no gene assigned.
- H2O + NAD + 3-Hydroxybenzaldehyde <=> 2 H+ + NADH + 3-Hydroxybenzoate in the cytosol. 3-hydroxybenzaldehyde:NAD+ oxidoreductase (EC 1.2.1.28), encoded by CP000822_1_1206 or CP000822_1_1231 or CP000822_1_2136 or CP000822_1_3338 or CP000822_1_3857 or CP000822_1_4186.